Nucleotide interconversion in Campylobacter jejuni jejuni M1
Subsystem of AGORA2 Campylobacter jejuni jejuni M1, a genome-scale metabolic model of Campylobacter jejuni jejuni M1, version 2.01. It holds 45 reactions and 21 genes.

1. Adenylate Kinase, EC 2.7.4.3
   AMP + ATP ⇌ 2 ADP  (cytosol)
   Genes: 645464.3.609_17.peg

2. adenylate kinase (Inorganic triphosphate), EC 2.7.4.3
   AMP + triphosphate(5-) ⇌ ADP + Diphosphate  (cytosol)
   Genes: 645464.7.peg.607

3. Adentylate Kinase (GTP), EC 2.7.4.10, 2.7.4.4
   AMP + GTP ⇌ ADP + GDP  (cytosol)
   Genes: 645464.3.609_17.peg

4. Adenylyl-Selenate Kinase, EC 2.7.1.25
   Adenylylselenate + ATP → 3-Phosphoadenylylselenate + ADP + H+  (cytosol)
   Genes: 645464.7.peg.665

5. Adenylosuccinate Synthase, EC 6.3.4.4
   L-aspartate + GTP + IMP → N6-(1,2-Dicarboxyethyl)-AMP + GDP + 2 H+ + phosphate  (cytosol)
   Genes: 645464.3.1434.peg

6. 3, 5-Bisphosphate Nucleotidase, EC 3.1.3.7, 3.1.3.97
   H2O + adenosine 3,5-bismonophosphate(4-) → AMP + phosphate  (cytosol)
   Genes: 645464.7.peg.1602

7. Deoxyguanylate Kinase (dGMP:ATP), EC 2.7.4.12, 2.7.4.13, 2.7.4.8
   ATP + dGMP ⇌ ADP + dGDP  (cytosol)
   Genes: 645464.7.peg.1143

8. adenylate kinase (dGTP)
   AMP + dGTP ⇌ ADP + dGDP  (cytosol)
   Genes: 645464.3.609_17.peg

9. Nucleoside-Diphosphate Kinase (ATP:dGDP), EC 2.7.4.6
   ATP + dGDP ⇌ ADP + dGTP  (cytosol)
   Genes: 645464.7.peg.313

10. Guanosine ribohydrolase, EC 3.2.2.1
   Guanosine + H2O → Guanine + D-ribose  (cytosol)
   Genes: 645464.7.peg.321

11. IMP Dehydrogenase, EC 1.1.1.205
   H2O + IMP + NAD+ → H+ + NADH + Xanthosine 5-phosphate  (cytosol)
   Genes: 645464.3.1221_19.peg

12. GMP Synthase, EC 6.3.5.2
   ATP + L-glutamine + H2O + Xanthosine 5-phosphate → AMP + L-glutamate + GMP + 2 H+ + Diphosphate  (cytosol)
   Genes: 645464.3.1025_17.peg

13. Guanylate Kinase (GMP:ATP), EC 2.7.4.8
   ATP + GMP ⇌ ADP + GDP  (cytosol)
   Genes: 645464.7.peg.1143

14. guanylate kinase (GMPdATP), EC 2.7.4.8
   dATP + GMP ⇌ dADP + GDP  (cytosol)
   Genes: 645464.7.peg.1143

15. adenylate kinase (dATP)
   AMP + dATP ⇌ ADP + dADP  (cytosol)
   Genes: 645464.3.609_17.peg

16. Nucleoside-Diphosphate Kinase (ATP:dADP), EC 2.7.4.6
   ATP + dADP ⇌ ADP + dATP  (cytosol)
   Genes: 645464.7.peg.313

17. ATP:AMP Phosphotransferase Ec:2.7.4.11
   ATP + dAMP(2-) ⇌ ADP + dADP  (cytosol)
   Genes: 645464.7.peg.607

18. Inosine hydrolase, EC 3.2.2.8
   H2O + Inosine → Hypoxanthine + D-ribose  (cytosol)
   Genes: 645464.7.peg.321

19. Nucleoside-Diphosphate Kinase (ATP:GDP), EC 2.7.4.6
   ATP + GDP ⇌ ADP + GTP  (cytosol)
   Genes: 645464.7.peg.313

20. Nucleoside-Diphosphate Kinase (ATP:UDP), EC 2.7.4.6
   ATP + UDP ⇌ ADP + UTP  (cytosol)
   Genes: 645464.3.315_16.peg

21. CTP Synthase (NH3), EC 6.3.4.2
   ATP + Ammonium + UTP → ADP + CTP + 2 H+ + phosphate  (cytosol)
   Genes: 645464.7.peg.26

22. adenylate kinase (CTP)
   AMP + CTP ⇌ ADP + CDP  (cytosol)
   Genes: 645464.3.609_17.peg

23. Nucleoside-Diphosphate Kinase (ATP:CDP), EC 2.7.4.6
   ATP + CDP ⇌ ADP + CTP  (cytosol)
   Genes: 645464.7.peg.313

24. dCTP deaminase, EC 3.5.4.13
   CTP + H2O + H+ → Ammonium + UTP  (cytosol)
   Genes: 645464.7.peg.1257

25. Uridine triphosphate:AMP phosphotransferase, EC 2.7.4.10
   AMP + UTP ⇌ ADP + UDP  (cytosol)
   Genes: 645464.3.609_17.peg

26. Ribonucleoside-Diphosphate Reductase (CDP), EC 1.17.4.1
   CDP + Reduced thioredoxin → dCDP + H2O + Oxidized thioredoxin  (cytosol)
   Genes: 645464.7.peg.213 or 645464.7.peg.23

27. adenylate kinase (dCTP)
   AMP + dCTP ⇌ ADP + dCDP  (cytosol)
   Genes: 645464.3.609_17.peg

28. Nucleoside-Diphosphate Kinase (ATP:dCDP), EC 2.7.4.6
   ATP + dCDP ⇌ ADP + dCTP  (cytosol)
   Genes: 645464.7.peg.313

29. dCTP deaminase, EC 3.5.4.13
   dCTP + H2O + H+ → dUTP + Ammonium  (cytosol)
   Genes: 645464.7.peg.1257

30. adenylate kinase (dUTP)
   AMP + dUTP ⇌ ADP + dUDP  (cytosol)
   Genes: 645464.3.609_17.peg

31. Nucleoside-Diphosphate Kinase (ATP:dUDP), EC 2.7.4.6
   ATP + dUDP ⇌ ADP + dUTP  (cytosol)
   Genes: 645464.7.peg.313

32. ATP:dUMP Phosphotransferase, EC 3.2.1.18
   ATP + dUMP ⇌ ADP + dUDP  (cytosol)
   Genes: 645464.7.peg.1240

33. Nucleoside-Diphosphate Kinase (ATP:IDP), EC 2.7.4.6
   ATP + IDP(3-) ⇌ ADP + ITP(3-)  (cytosol)
   Genes: 645464.7.peg.313

34. guanosine-3,5-bis(diphosphate) 3-diphosphatase, EC 3.1.7.2
   H2O + Guanosine 3,5-bis(diphosphate) → GDP + Diphosphate  (cytosol)
   Genes: 645464.7.peg.1238

35. Ribonucleoside-Diphosphate Reductase (ADP), EC 1.17.4.1
   ADP + Reduced thioredoxin → dADP + H2O + Oxidized thioredoxin  (cytosol)
   Genes: 645464.7.peg.213 or 645464.7.peg.23

36. Ribonucleoside-Diphosphate Reductase (GDP), EC 1.17.4.1
   GDP + Reduced thioredoxin → dGDP + H2O + Oxidized thioredoxin  (cytosol)
   Genes: 645464.7.peg.213 or 645464.7.peg.23

37. Ribonucleoside-Diphosphate Reductase (UDP), EC 1.17.4.1
   Reduced thioredoxin + UDP → dUDP + H2O + Oxidized thioredoxin  (cytosol)
   Genes: 645464.7.peg.213 or 645464.7.peg.23

38. Sulfate Adenylyltransferase, EC 2.7.7.4
   ATP + H+ + sulfate → 5-adenylyl sulfate(2-) + Diphosphate  (cytosol)
   Genes: 645464.3.1010_11.peg or 645464.3.1011_4.peg

39. Adenylyl-Sulfate Kinase, EC 2.7.1.25
   5-adenylyl sulfate(2-) + ATP → ADP + H+ + Phosphoadenosine phosphosulfate  (cytosol)
   Genes: 645464.3.667.peg

40. Thymidylate Synthase, EC 2.1.1.45
   dUMP + 5,10-Methylenetetrahydrofolate → 7,8-Dihydrofolate + dTMP  (cytosol)

41. DTMP Kinase, EC 2.7.4.12, 2.7.4.13, 2.7.4.9
   ATP + dTMP → ADP + dTDP  (cytosol)
   Genes: 645464.7.peg.732

42. adenylate kinase (dTTP)
   AMP + dTTP ⇌ ADP + dTDP  (cytosol)
   Genes: 645464.3.609_17.peg

43. Nucleoside-Diphosphate Kinase (ATP:dTDP), EC 2.7.4.6
   ATP + dTDP ⇌ ADP + dTTP  (cytosol)
   Genes: 645464.7.peg.313

44. UMP Kinase, EC 2.7.4.14, 2.7.4.22, 2.7.4.4
   ATP + UMP ⇌ ADP + UDP  (cytosol)
   Genes: 645464.7.peg.1240

45. Xanthosine hydrolase, EC 3.2.2.8
   H2O + xanthosine → D-ribose + Xanthine  (cytosol)
   Genes: 645464.7.peg.321

Genes: 645464.3.609_17.peg, 645464.7.peg.607, 645464.7.peg.665, 645464.3.667.peg, 645464.3.1434.peg, 645464.7.peg.1602, 645464.7.peg.26, 645464.7.peg.1257, 645464.7.peg.1143, 645464.7.peg.732, 645464.3.1025_17.peg, 645464.7.peg.321, 645464.3.1221_19.peg, 645464.7.peg.313, 645464.3.315_16.peg, 645464.7.peg.1238, 645464.7.peg.213, 645464.7.peg.23, 645464.3.1010_11.peg, 645464.3.1011_4.peg, 645464.7.peg.1240